One subsystem of AGORA2 Escherichia coli DEC3E, a genome-scale metabolic model of Escherichia coli DEC3E, version 2.01: 14 reactions and 23 genes.

- L-alanine <-> D-alanine in the cytosol. Alanine Racemase (EC 5.1.1.1), encoded by 868147.3.1805.peg or 868147.3.5243.peg.
- 2 D-alanine + ATP -> ADP + D-Alanyl-D-alanine + H+ + phosphate in the cytosol. D-alanine--D-alanine ligase (EC 6.3.2.4), no gene assigned.
- D-alanine + FAD + H2O -> FADH2 + Ammonium + Pyruvate in the cytosol. D-Amino acid dehydrogenase (EC 1.4.99.1), encoded by BC54_RS17220 or WP_001266908.1.
- N-acetyl-L-aspartate(2-) + H2O -> Acetate + L-aspartate in the cytosol. N-Acetyl-L-Aspartate Amidohydrolase (EC 3.5.1.15), encoded by BC54_RS14035.
- L-aspartate + ATP + L-citrulline -> AMP + N(omega)-(L-Arginino)succinate + H+ + Diphosphate in the cytosol. Argininosuccinate Synthase (EC 6.3.4.5), encoded by 868147.3.4330_23.peg.
- N(omega)-(L-Arginino)succinate <-> L-arginine + Fumarate in the cytosol. Argininosuccinate Lyase (EC 4.3.2.1), encoded by 868147.3.1732_25.peg or 868147.3.5642_26.peg.
- L-aspartate + ATP + L-glutamine + H2O -> AMP + L-asparagine + L-glutamate + H+ + Diphosphate in the cytosol. Asparagine Synthase (Glutamine-Hydrolysing) (EC 6.3.5.4), encoded by 868147.3.861_11.peg.
- L-aspartate + ATP + Ammonium <-> ADP + L-asparagine + H+ + phosphate in the cytosol. L Aspartate ammonia ligase ADP forming, encoded by BC54_RS07000.
- L-asparagine + H+ + Hydroxylamine <-> L-Aspartylhydroxamate + Ammonium in the cytosol. L-Asparagine:hydroxylamine gamma-aspartyltransferase, encoded by WP_000785835.1.
- L-asparagine + H2O -> L-aspartate + Ammonium in the cytosol. L-Asparagine Amidohydrolase / Cyanoamino Acid Metabolism / Nitrogen Metabolism Ec:3.5.1.1 Ec:3.5.1.38, encoded by 868147.3.2560_16.peg or 868147.3.4100_15.peg.
- L-aspartate + ATP + Ammonium -> AMP + L-asparagine + H+ + Diphosphate in the cytosol. asparagine synthetase (EC 6.3.1.1), encoded by 868147.3.5006.peg.
- L-aspartate -> Fumarate + Ammonium in the cytosol. L-aspartase (EC 4.3.1.1), encoded by WP_000069437.1 or BC54_RS01440.
- 2-Oxoglutarate + L-aspartate <-> L-glutamate + Oxaloacetate in the cytosol. Aspartate Transaminase (EC 2.6.1.1), encoded by 868147.3.1289.peg or 868147.3.2180.peg or 868147.3.2181.peg.
- threo-3-Hydroxy-L-aspartate <-> Ammonium + Oxaloacetate in the cytosol. threo-3-hydroxy-L-aspartate ammonia-lyase, encoded by WP_001414071.1 or WP_001412909.1 or BC54_RS20980 or BC54_RS20975.

Genes: 868147.3.1805.peg, 868147.3.5243.peg, 868147.3.1732_25.peg, 868147.3.5642_26.peg, 868147.3.4330_23.peg, 868147.3.861_11.peg, 868147.3.5006.peg, BC54_RS07000, WP_000069437.1, BC54_RS01440, 868147.3.1289.peg, 868147.3.2180.peg, 868147.3.2181.peg, BC54_RS17220, WP_001266908.1, WP_000785835.1, BC54_RS14035, WP_001414071.1, WP_001412909.1, BC54_RS20980, BC54_RS20975, 868147.3.2560_16.peg, 868147.3.4100_15.peg

Subsystem: Alanine and aspartate metabolism